One subsystem of miBC2022_Adlercreutzia_aquisgranensis_DSM108611-draft (thh32/MiMiC2), a genome-scale metabolic model of an organism or community that the file does not name: 6 reactions and 1 gene.

1. 4-hydroxybenzaldehyde:NAD+ oxidoreductase, EC 1.2.1.28
   H2O + NAD + p-Hydroxybenzaldehyde <=> 2 H+ + NADH + 4-Hydroxybenzoate  (cytosol)
   Genes: NODE_3_length_224018_cov_390.624977_140384_139110

2. Benzaldehyde:NAD+ oxidoreductase, EC 1.2.1.28
   H2O + NAD + Benzaldehyde <=> 2 H+ + NADH + Benzoate  (cytosol)
   Genes: NODE_3_length_224018_cov_390.624977_140384_139110

3. p-Methylbenzaldehyde:NADP+ oxidoreductase, EC 1.2.1.7
   H2O + NADP + p-Tolualdehyde <=> 2 H+ + NADPH + Toluate  (cytosol)
   Genes: NODE_3_length_224018_cov_390.624977_140384_139110

4. rxn03934, EC 1.2.1.7
   H2O + NADP + o-Tolualdehyde <=> 2 H+ + NADPH + o-Toluate  (cytosol)
   Genes: NODE_3_length_224018_cov_390.624977_140384_139110

5. rxn03935, EC 1.2.1.7
   H2O + NADP + m-Tolualdehyde <=> 2 H+ + NADPH + m-toluate  (cytosol)
   Genes: NODE_3_length_224018_cov_390.624977_140384_139110

6. 3-hydroxybenzaldehyde:NAD+ oxidoreductase, EC 1.2.1.28
   H2O + NAD + 3-Hydroxybenzaldehyde <=> 2 H+ + NADH + 3-Hydroxybenzoate  (cytosol)
   Genes: NODE_3_length_224018_cov_390.624977_140384_139110

Subsystem: toluene degradation to benzoate